Phosphatidylcholine biosynthesis PC(14:1(9Z)/18:0) (PW002883)

Organism: Saccharomyces cerevisiae S288C
Source: YMDB

Reactions of these enzymes among the pathway's metabolites:
1. PE(14:1(9Z)/18:0) + S-Adenosylmethionine => PE-NMe(14:1(9Z)/18:0) + Hydrogen Ion + S-Adenosylhomocysteine; enzyme: Phosphatidylethanolamine N-methyltransferase (PEM1)
2. PE-NMe(14:1(9Z)/18:0) + S-Adenosylmethionine => PE-NMe2(14:1(9Z)/18:0) + S-Adenosylhomocysteine + Hydrogen Ion; enzyme: Methylene-fatty-acyl-phospholipid synthase (OPI3)

Proteins:
Phosphatidylethanolamine N-methyltransferase (PEM1, YGR157W, P05374); Methylene-fatty-acyl-phospholipid synthase (OPI3, YJR073C, P05375)

Metabolites:
S-Adenosylhomocysteine; S-Adenosylmethionine; S-Adenosyl-L-methionine; hydron; PA(16:0/16:1(9Z)); PC(14:1(9Z)/18:0)trimethyl(2-{[(2R)-2-(octadecanoyloxy)-3-[(9Z)-tetradec-9-enoyloxy]propyl phosphonato]oxy}ethyl)azaniumC40H78NO8P; PE-NMe2(14:1(9Z)/18:0); PE-NMe(14:1(9Z)/18:0); PE(14:1(9Z)/18:0)